De Novo Triacylglycerol Biosynthesis TG(i-24:0/17:0/18:0) (SMP0104448, PW105488)

Organism: Mus musculus
Category: Metabolic

Reactions:
1. NADH + Dihydroxyacetone phosphate + Hydrogen Ion => NAD + Glycerol 3-phosphate; catalysed by Glycerol-3-phosphate dehydrogenase [NAD(+)], cytoplasmic (Gpd1)
2. Isotetracosanoyl-CoA + Glycerol 3-phosphate => Coenzyme A + LPA(i-24:0/0:0); catalysed by Glycerol-3-phosphate acyltransferase 1, mitochondrial (Gpam)
3. Transport: LPA(i-24:0/0:0) [Mitochondrial Outer Membrane] => LPA(i-24:0/0:0) [Endoplasmic Reticulum Membrane]
4. Heptadecanoyl-CoA + LPA(i-24:0/0:0) => Coenzyme A + PA(i-24:0/17:0); catalysed by 1-acyl-sn-glycerol-3-phosphate acyltransferase beta (Agpat2)
5. PA(i-24:0/17:0) + Water => DG(i-24:0/17:0/0:0) + Phosphate; catalysed by Phosphatidate phosphatase LPIN1 (Lpin1)
6. DG(i-24:0/17:0/0:0) + Stearoyl-CoA => Coenzyme A + TG(i-24:0/17:0/18:0); catalysed by Diacylglycerol O-acyltransferase 1 (Dgat1)

Linked pathways:
Glycolysis via Dihydroxyacetone phosphate

Proteins:
Diacylglycerol O-acyltransferase 1 (Dgat1, Q9Z2A7); Glycerol-3-phosphate acyltransferase 1, mitochondrial (Gpam, Q61586); Phosphatidate phosphatase LPIN1 (Lpin1, Q91ZP3); 1-acyl-sn-glycerol-3-phosphate acyltransferase beta (Agpat2, Q8K3K7); Glycerol-3-phosphate dehydrogenase [NAD(+)], cytoplasmic (Gpd1, P13707)

Metabolites:
Coenzyme A; DG(i-24:0/17:0/0:0); Dihydroxyacetone phosphate; Glycerol 3-phosphate; Heptadecanoyl-CoA; Hydrogen Ion; Isotetracosanoyl-CoA; LPA(i-24:0/0:0); NAD; NADH; PA(i-24:0/17:0); Phosphate; Stearoyl-CoA; TG(i-24:0/17:0/18:0); Water

Summary:
A triglyceride (TG, triacylglycerol, TAG, or triacylglyceride) is an ester derived from glycerol and three fatty acids. Triglycerides are the main constituents of body fat in humans and other animals, as well as vegetable fat. They are also present in the blood to enable the bidirectional transference of adipose fat and blood glucose from the liver, and are a major component of human skin oils (Wikipedia). De novo biosynthesis of triglycerides is also known as the phosphatidic acid pathway, and it is mainly associated with the liver and adipose tissue. All membrane-localized enzymes are coloured dark green in the image. First, dihydroxyacetone phosphate (or glycerone phosphate) from glycolysis is used by the cytosolic enzyme glycerol-3-phosphate dehydrogenase [NAD(+)] to synthesize sn-glycerol 3-phosphate. Second, the mitochondrial outer membrane enzyme glycerol-3-phosphate acyltransferase esterifies an acyl-group to the sn-1 position of sn-glycerol 3-phosphate to form 1-acyl-sn-glycerol 3-phosphate (lysophosphatidic acid or LPA). The next three steps are localized to the endoplasmic reticulum membrane. The enzyme 1-acyl-sn-glycerol-3-phosphate acyltransferase converts LPA into phosphatidic acid (1,2-diacyl-sn-glycerol 3-phosphate) by esterifying an acyl-group to the sn-2 position of the glycerol backbone. Next, magnesium-dependent phosphatidate phosphatase catalyzes the conversion of phosphatidic acid into diacylglycerol. Last, the enzyme diacylglycerol O-acyltransferase synthesizes triacylglycerol from diacylglycerol and a fatty acyl-CoA.